reduced_model_S10 (LewisLabUCSD/iCHO3K): PROPANOATE METABOLISM
Organism: an organism or community that the file does not name
9 reactions and 17 genes.

- NAD+ + 3-hydroxypropanoate => H+ + NADH + malonate semialdehyde in the mitochondrion. 3-hydroxypropionate dehydrogenase (EC 1.1.1.59), no gene assigned.
- CoA + NAD+ + malonate semialdehyde => acetyl-coa + NADH + co2 in the mitochondrion. methylmalonate-semialdehyde dehydrogenase (malonic semialdehyde), mitochondrial (EC 1.2.1, 1.2.1.18, 1.2.1.27), encoded by Aldh6a1.
- NAD+ + 2 hydroxybutyrate c4h7o3 <=> H+ + NADH + 2-oxobutanoate in the cytosol. 2-Hydroxybutyrate:NAD+ oxidoreductase (EC 1.1.1.27), encoded by Ldha or Ldhb or Uevld or Ldhd or LOC100770821 or LOC100751672.
- atp c10h12n5o13p3 + CoA + acetoacetate => amp c10h12n5o7p + diphosphate + acetoacetyl-coa in the cytosol. Acetoacetyl-CoA:acetate CoA-transferase (EC 6.2.1.16), encoded by Aacs.
- atp c10h12n5o13p3 + CoA + propionate (n-c3:0) => phosphate + adp c10h12n5o10p2 + propanoyl-coa in the cytosol. acetate-CoA ligase (ADP-forming) (EC 6.2.1.13), encoded by Acss2.
- atp c10h12n5o13p3 + CoA + propionate (n-c3:0) => amp c10h12n5o7p + diphosphate + propanoyl-coa in the cytosol. acetyl-CoA synthase (propionate) (EC 6.2.1.17), encoded by Aacs or Acss2.
- H+ + acetoacetate => co2 + Acetone in the mitochondrion. Acetoacetate decarboxylation (irreversible), mitochondrial (EC 4.1.1.4), no gene assigned.
- CoA + NAD+ + 2-oxobutanoate <=> NADH + co2 + propanoyl-coa in the mitochondrion. EC:1.2.7.2, encoded by Bckdha and Bckdhb and Dld and LOC100759869.
- FAD + propanoyl-coa => FADH2 + acryloyl-coa(4-) in the mitochondrion. Propanoyl-CoA:FAD 2,3-oxidoreductase, mitochondrial (EC 1.3.8.7), encoded by Acad8 or Acad9 or Acads or Acadsb.

Genes: Ldha, Ldhb, Uevld, Ldhd, LOC100770821, LOC100751672, Aacs, Acss2, Aldh6a1, Acad8, Acad9, Acads, Acadsb, Bckdha, Bckdhb, Dld, LOC100759869